# Metabolic pathways - Acinetobacter gyllenbergii (part 7 of 8)
KEGG pathway agyl01100
Organism: Acinetobacter gyllenbergii (Prokaryotes > Bacteria > other Gammaproteobacteria > Acinetobacter)
Genes are placed on KEGG's reference pathway by orthology. The organism may not use every step.

## Further reactions
* Adenosine <=> Adenine. Adenosine + Orthophosphate <=> Adenine + alpha-D-Ribose 1-phosphate (R01561, EC 2.4.2.1). Catalysed by purine-nucleoside/S-methyl-5'-thioadenosine phosphorylase / adenosine deaminase: pgeF; purine/pyrimidine-nucleoside phosphorylase: FPL18_05160.
* ATP <=> AMP. ATP + H2O <=> AMP + Diphosphate (R00087, EC 3.6.1.9). Catalysed by nucleoside triphosphate diphosphatase: mazG.
* ATP <=> 3',5'-Cyclic AMP. ATP <=> 3',5'-Cyclic AMP + Diphosphate (R00089, EC 4.6.1.1). Catalysed by adenylate cyclase: FPL18_14125.
* 3',5'-Cyclic AMP <=> AMP. 3',5'-Cyclic AMP + H2O <=> AMP (R00191, EC 3.1.4.53). Catalysed by 3',5'-cyclic-AMP phosphodiesterase: cpdA (FPL18_05495).
* dADP <=> dAMP. ATP + dAMP <=> ADP + dADP (R01547, EC 2.7.4.3). Catalysed by adenylate kinase: FPL18_12290.
* dAMP <=> Deoxyadenosine. dAMP + H2O <=> Deoxyadenosine + Orthophosphate (R02088, EC 3.1.3.5). Catalysed by 5'-nucleotidase: FPL18_10355; 5'/3'-nucleotidase: surE.
* Dimethyl sulfone <=> Methanesulfonic acid. Dimethyl sulfone + 2 Reduced FMN + 2 Oxygen <=> Methanesulfonic acid + Formaldehyde + 2 FMN + 2 H2O (R10203, EC 1.14.14.35). Catalysed by dimethylsulfone monooxygenase: sfnG (FPL18_07935).
* Methanesulfonic acid <=> Sulfite. Methanesulfonic acid + Reduced FMN + Oxygen <=> FMN + Sulfite + H2O + Formaldehyde (R10206, EC 1.14.14.34, 1.14.14.5). Catalysed by FMN reductase: msuE (FPL18_07940); alkanesulfonate monooxygenase: ssuD (FPL18_06730).
* L-Methionine <=> L-Methionine S-oxide. L-Methionine + Thioredoxin disulfide + H2O <=> L-Methionine S-oxide + Thioredoxin (R02025, EC 1.8.4.14). Catalysed by L-methionine (R)-S-oxide reductase: FPL18_04260.
* Cob(I)yrinate a,c diamide <=> Adenosyl cobyrinate a,c diamide. Cob(I)yrinate a,c diamide + ATP <=> Adenosyl cobyrinate a,c diamide + Triphosphate (R05220, EC 2.5.1.17). Catalysed by cob(I)alamin adenosyltransferase: FPL18_10330.
* Hypoxanthine <=> Adenine. Adenine + H2O <=> Hypoxanthine + Ammonia (R01244, EC 3.5.4.2). Catalysed by adenine deaminase: FPL18_00365.
* IMP <=> Hypoxanthine. IMP + Diphosphate <=> Hypoxanthine + 5-Phospho-alpha-D-ribose 1-diphosphate (R01132, EC 2.4.2.8). Catalysed by hypoxanthine phosphoribosyltransferase: hpt.
* Dimethylallyl diphosphate <=> tRNA containing 6-isopentenyladenosine. Dimethylallyl diphosphate + tRNA adenine <=> Diphosphate + tRNA containing 6-isopentenyladenosine (R01122, EC 2.5.1.75). Catalysed by tRNA dimethylallyltransferase: miaA (FPL18_00140).
* 3-Methyl-2-oxobutanoic acid <=> L-Valine. L-Valine + Pyruvate <=> 3-Methyl-2-oxobutanoic acid + L-Alanine (R01215, EC 2.6.1.66). Catalysed by alanine-synthesizing transaminase: FPL18_14460.
* D-Fructose 1-phosphate <=> Glycerone phosphate. D-Fructose 1-phosphate <=> Glycerone phosphate + D-Glyceraldehyde (R02568, EC 4.1.2.13). Catalysed by fructose-bisphosphate aldolase, class II: FPL18_17895.
* CTP <=> CMP. CTP + H2O <=> CMP + Diphosphate (R00515, EC 3.6.1.9, 3.6.1.-). Catalysed by nucleoside triphosphate diphosphatase: mazG; nucleoside triphosphate pyrophosphatase: FPL18_10925.
* CMP <=> Cytidine. CMP + H2O <=> Cytidine + Orthophosphate (R00511, EC 3.1.3.5). Catalysed by 5'-nucleotidase: FPL18_10355; 5'/3'-nucleotidase: surE.
* Cytidine <=> Uridine. Cytidine + H2O <=> Uridine + Ammonia (R01878, EC 3.5.4.5). Catalysed by cytidine deaminase: FPL18_07105.
* Cytidine <=> Cytosine. Cytidine + Orthophosphate <=> Cytosine + alpha-D-Ribose 1-phosphate (R02296, EC 2.4.2.2). Catalysed by purine/pyrimidine-nucleoside phosphorylase: FPL18_05160.
* CDP <=> CMP. ATP + CMP <=> ADP + CDP (R00512, EC 2.7.4.25). Catalysed by CMP/dCMP kinase: FPL18_17750.
* dCTP <=> dUTP. dCTP + H2O <=> dUTP + Ammonia (R02325, EC 3.5.4.13). Catalysed by dCTP deaminase: FPL18_02855.
* dUDP <=> dUMP. ATP + dUMP <=> ADP + dUDP (R02098, EC 2.7.4.9). Catalysed by dTMP kinase: FPL18_00595.
* Cadaverine <=> 5-Aminopentanal. Cadaverine + H2O + Oxygen <=> 5-Aminopentanal + Ammonia + Hydrogen peroxide (R06740, EC 1.4.3.21). Catalysed by primary-amine oxidase: tynA (FPL18_01480).
* D-Serine <=> Pyruvate. D-Serine <=> Pyruvate + Ammonia (R00221, EC 4.3.1.18). Catalysed by D-serine dehydratase: dsdA (FPL18_15385).
* L-Serine <=> Dehydroalanine. L-Serine <=> Dehydroalanine + H2O (R00590, EC 4.3.1.17). Catalysed by L-serine/L-threonine ammonia-lyase: FPL18_11590.
* L-Serine <=> 5,10-Methylenetetrahydromethanopterin. L-Serine + 5,6,7,8-Tetrahydromethanopterin <=> 5,10-Methylenetetrahydromethanopterin + Glycine + H2O (R09099, EC 2.1.2.1). Catalysed by glycine hydroxymethyltransferase: FPL18_18410.
* N-Acetyl-D-glucosamine <=> N-Acetyl-alpha-D-glucosamine 1-phosphate. N-Acetyl-D-glucosamine + ATP <=> N-Acetyl-alpha-D-glucosamine 1-phosphate + ADP (R08968, EC 2.7.1.162, 2.7.1.-). Catalysed by N-acetylmuramate 1-kinase: FPL18_17880.
* Chitobiose <=> N-Acetyl-D-glucosamine. Chitobiose + H2O <=> 2 N-Acetyl-D-glucosamine (R00022, EC 3.2.1.52). Catalysed by beta-N-acetylhexosaminidase: nagZ (FPL18_09640).
* Uroporphyrinogen I <=> Coproporphyrinogen I. Uroporphyrinogen I <=> Coproporphyrinogen I + 4 CO2 (R04972, EC 4.1.1.37). Catalysed by uroporphyrinogen decarboxylase: FPL18_12600.
* Heme <=> Heme O. Heme + H2O + trans,trans-Farnesyl diphosphate <=> Heme O + Diphosphate (R07411, EC 2.5.1.141). Catalysed by heme o synthase: cyoE (FPL18_00230).
* Hydroxyproline <=> L-1-Pyrroline-3-hydroxy-5-carboxylate. Hydroxyproline + NAD+ <=> L-1-Pyrroline-3-hydroxy-5-carboxylate + NADH + H+ (R03291, EC 1.5.1.2). Catalysed by pyrroline-5-carboxylate reductase: FPL18_03600.
* Hydroxyproline <=> L-1-Pyrroline-3-hydroxy-5-carboxylate. Hydroxyproline + NADP+ <=> L-1-Pyrroline-3-hydroxy-5-carboxylate + NADPH + H+ (R03293, EC 1.5.1.2). Catalysed by pyrroline-5-carboxylate reductase: FPL18_03600.
* alpha-D-Ribose 1-phosphate <=> D-Ribose 5-phosphate (R01057, EC 5.4.2.2). Catalysed by phosphomannomutase / phosphoglucomutase: FPL18_02225.
* UMP <=> UTP. UTP + H2O <=> UMP + Diphosphate (R00662, EC 3.6.1.9, 3.6.1.-). Catalysed by nucleoside triphosphate diphosphatase: mazG; nucleoside triphosphate pyrophosphatase: FPL18_10925.
* UMP <=> Uridine. UMP + H2O <=> Uridine + Orthophosphate (R00963, EC 3.1.3.5). Catalysed by 5'-nucleotidase: FPL18_10355; 5'/3'-nucleotidase: surE.
* UMP <=> Uracil. UMP + Diphosphate <=> Uracil + 5-Phospho-alpha-D-ribose 1-diphosphate (R00966, EC 2.4.2.9). Catalysed by uracil phosphoribosyltransferase: FPL18_03025.
* Thiamin diphosphate <=> Thiamin monophosphate. Thiamin diphosphate + H2O <=> Thiamin monophosphate + Orthophosphate (R00615, EC 3.6.1.-). Catalysed by ribosome biogenesis GTPase / thiamine phosphate phosphatase: rsgA.
* Thiamin diphosphate <=> Thiamin triphosphate. Thiamin diphosphate + ADP <=> Thiamin triphosphate + AMP (R11319, EC 2.7.4.3). Catalysed by adenylate kinase: FPL18_12290.
* 1-Phosphatidyl-D-myo-inositol <=> Inositol 1-phosphate. 1-Phosphatidyl-D-myo-inositol + H2O <=> Inositol 1-phosphate + 1,2-Diacyl-sn-glycerol (R03332, EC 3.1.4.3). Catalysed by phospholipase C: FPL18_06660, FPL18_16175.
* Inositol 1-phosphate <=> myo-Inositol. Inositol 1-phosphate + H2O <=> myo-Inositol + Orthophosphate (R01185, EC 3.1.3.25). Catalysed by myo-inositol-1(or 4)-monophosphatase: FPL18_08990.
* Menaquinone <=> Menaquinol. Menaquinone + H+ + NADH <=> Menaquinol + NAD+ (R02964, EC 1.6.5.2). Catalysed by NAD(P)H dehydrogenase (quinone): FPL18_16180; NAD(P)H dehydrogenase (quinone): FPL18_02410, wrbA (FPL18_09455), FPL18_11310.
* 4-Hydroxybenzoate <=> 4-Hydroxybenzaldehyde. 4-Hydroxybenzaldehyde + NAD+ + H2O <=> 4-Hydroxybenzoate + NADH + H+ (R01293, EC 1.2.1.28). Catalysed by benzaldehyde dehydrogenase (NAD): FPL18_15810.
* 4-Hydroxybenzoate <=> 3,4-Dihydroxybenzoate. 4-Hydroxybenzoate + Oxygen + NADPH + H+ <=> 3,4-Dihydroxybenzoate + NADP+ + H2O (R01298, EC 1.14.13.2). Catalysed by p-hydroxybenzoate 3-monooxygenase: pobA (FPL18_15825).
* 2-Polyprenyl-6-methoxyphenol <=> 2-Polyprenyl-6-methoxy-1,4-benzoquinone. 2-Polyprenyl-6-methoxyphenol + Oxygen <=> 2-Polyprenyl-6-methoxy-1,4-benzoquinone + H2O (R08773, EC 1.14.13.-). Catalysed by 2-octaprenyl-6-methoxyphenol hydroxylase: ubiH.
* 2-Polyprenyl-6-methoxy-1,4-benzoquinone <=> 2-Polyprenyl-3-methyl-6-methoxy-1,4-benzoquinone. 2-Polyprenyl-6-methoxy-1,4-benzoquinone + S-Adenosyl-L-methionine <=> 2-Polyprenyl-3-methyl-6-methoxy-1,4-benzoquinone + S-Adenosyl-L-homocysteine (R08774). Catalysed by demethylmenaquinone methyltransferase / 2-methoxy-6-polyprenyl-1,4-benzoquinol methylase: ubiE.
* 2-Polyprenyl-3-methyl-6-methoxy-1,4-benzoquinone <=> 2-Polyprenyl-3-methyl-5-hydroxy-6-methoxy-1,4-benzoquinone. 2-Polyprenyl-3-methyl-6-methoxy-1,4-benzoquinone + Reduced acceptor + Oxygen <=> 2-Polyprenyl-3-methyl-5-hydroxy-6-methoxy-1,4-benzoquinone + Acceptor + H2O (R08775, EC 1.14.13.-). Catalysed by 3-demethoxyubiquinol 3-hydroxylase: coq7.
* Links Ubiquinol and Ubiquinone. 2 Ubiquinol + Oxygen + 4 H+ <=> 2 Ubiquinone + 2 H2O + 4 H+ (R11325, EC 7.1.1.7). Catalysed by cytochrome bd ubiquinol oxidase subunit I: FPL18_16510, FPL18_17520, FPL18_18880; cytochrome bd ubiquinol oxidase subunit II: cydB (FPL18_16515), cydB (FPL18_17525), cydB (FPL18_18885).
* Links Ubiquinol and Ubiquinone. 2 Ubiquinol + Oxygen + 8 H+ <=> 2 Ubiquinone + 2 H2O + 8 H+ (R11335, EC 7.1.1.3). Catalysed by cytochrome o ubiquinol oxidase subunit II: cyoA (FPL18_00210); cytochrome o ubiquinol oxidase subunit I: cyoB (FPL18_00215).
* meso-2,6-Diaminoheptanedioate <=> UDP-N-acetylmuramoyl-L-alanyl-gamma-D-glutamyl-meso-2,6-diaminopimelate. ATP + UDP-N-acetylmuramoyl-L-alanyl-D-glutamate + meso-2,6-Diaminoheptanedioate <=> ADP + Orthophosphate + UDP-N-acetylmuramoyl-L-alanyl-gamma-D-glutamyl-meso-2,6-diaminopimelate (R02788, EC 6.3.2.13). Catalysed by UDP-N-acetylmuramoyl-L-alanyl-D-glutamate--2,6-diaminopimelate ligase: FPL18_08450.
* UDP-N-acetylmuramoyl-L-alanyl-gamma-D-glutamyl-meso-2,6-diaminopimelate <=> UDP-N-acetylmuramoyl-L-alanyl-D-glutamyl-6-carboxy-L-lysyl-D-alanyl-D-alanine. ATP + UDP-N-acetylmuramoyl-L-alanyl-gamma-D-glutamyl-meso-2,6-diaminopimelate + D-Alanyl-D-alanine <=> ADP + Orthophosphate + UDP-N-acetylmuramoyl-L-alanyl-D-glutamyl-6-carboxy-L-lysyl-D-alanyl-D-alanine (R04617, EC 6.3.2.10). Catalysed by UDP-N-acetylmuramoyl-tripeptide--D-alanyl-D-alanine ligase: murF (FPL18_08455).
* UDP-N-acetylmuramoyl-L-alanyl-D-glutamyl-6-carboxy-L-lysyl-D-alanyl-D-alanine <=> Undecaprenyl-diphospho-N-acetylmuramoyl-L-alanyl-D-glutamyl-meso-2,6-diaminopimeloyl-D-alanyl-D-alanine. UDP-N-acetylmuramoyl-L-alanyl-D-glutamyl-6-carboxy-L-lysyl-D-alanyl-D-alanine + di-trans,poly-cis-Undecaprenyl phosphate <=> UMP + Undecaprenyl-diphospho-N-acetylmuramoyl-L-alanyl-D-glutamyl-meso-2,6-diaminopimeloyl-D-alanyl-D-alanine (R05630, EC 2.7.8.13). Catalysed by phospho-N-acetylmuramoyl-pentapeptide-transferase: FPL18_08460.
* Undecaprenyl-diphospho-N-acetylmuramoyl-L-alanyl-D-glutamyl-meso-2,6-diaminopimeloyl-D-alanyl-D-alanine <=> Undecaprenyl-diphospho-N-acetylmuramoyl-(N-acetylglucosamine)-L-alanyl-D-glutamyl-meso-2,6-diaminopimeloyl-D-alanyl-D-alanine. Undecaprenyl-diphospho-N-acetylmuramoyl-L-alanyl-D-glutamyl-meso-2,6-diaminopimeloyl-D-alanyl-D-alanine + UDP-N-acetyl-alpha-D-glucosamine <=> Undecaprenyl-diphospho-N-acetylmuramoyl-(N-acetylglucosamine)-L-alanyl-D-glutamyl-meso-2,6-diaminopimeloyl-D-alanyl-D-alanine + UDP (R05032, EC 2.4.1.227). Catalysed by UDP-N-acetylglucosamine--N-acetylmuramyl-(pentapeptide) pyrophosphoryl-undecaprenol N-acetylglucosamine transferase: murG (FPL18_07775).
* UDP-glucose <=> D-Glucose 1-phosphate. UDP-glucose + H2O <=> UMP + D-Glucose 1-phosphate (R00287, EC 3.6.1.9). Catalysed by nucleoside triphosphate diphosphatase: mazG.
* D-Glucuronolactone <=> D-Glucarate. D-Glucuronolactone + NAD+ + 2 H2O <=> D-Glucarate + NADH + H+ (R02957, EC 1.2.1.3). Catalysed by aldehyde dehydrogenase (NAD+): FPL18_15230.
* O-Succinyl-L-homoserine <=> L-Homocysteine. O-Succinyl-L-homoserine + Hydrogen sulfide <=> L-Homocysteine + Succinate (R01288, EC 2.5.1.-). Catalysed by O-succinylhomoserine sulfhydrylase: FPL18_16110.
* Toluate <=> cis-1,2-Dihydroxy-4-methylcyclohexa-3,5-diene-1-carboxylate. Toluate + Oxygen + NADPH + H+ <=> cis-1,2-Dihydroxy-4-methylcyclohexa-3,5-diene-1-carboxylate + NADP+ (R05291, EC 1.14.12.-). Catalysed by benzoate/toluate 1,2-dioxygenase subunit alpha: benA; benzoate/toluate 1,2-dioxygenase subunit beta: benB; benzoate/toluate 1,2-dioxygenase reductase component: FPL18_02700.
* cis-1,2-Dihydroxy-4-methylcyclohexa-3,5-diene-1-carboxylate <=> 4-Methylcatechol. cis-1,2-Dihydroxy-4-methylcyclohexa-3,5-diene-1-carboxylate + NADP+ <=> 4-Methylcatechol + CO2 + NADPH + H+ (R05293, EC 1.3.1.67). Catalysed by dihydroxycyclohexadiene carboxylate dehydrogenase: FPL18_02705.
* Indole-3-acetaldehyde <=> Indole-3-acetate. Indole-3-acetaldehyde + NAD+ + H2O <=> Indole-3-acetate + NADH + H+ (R02678, EC 1.2.1.3). Catalysed by aldehyde dehydrogenase (NAD+): FPL18_15230.
* (Indol-3-yl)acetamide <=> Indole-3-acetate. (Indol-3-yl)acetamide + H2O <=> Indole-3-acetate + Ammonia (R03096, EC 3.5.1.4, 3.5.1.-). Catalysed by amidase: FPL18_01525, FPL18_15265; indoleacetamide hydrolase: iaaH (FPL18_16745).
* 3-Oxoadipyl-CoA <=> 3-Oxoadipate. Succinyl-CoA + 3-Oxoadipate <=> Succinate + 3-Oxoadipyl-CoA (R02990, EC 2.8.3.6). Catalysed by 3-oxoadipate CoA-transferase, alpha subunit: FPL18_01445, FPL18_19150; 3-oxoadipate CoA-transferase, beta subunit: FPL18_01450, FPL18_19145.
* 3,4-Dihydroxyphenylacetaldehyde <=> 3,4-Dihydroxyphenylacetate. 3,4-Dihydroxyphenylacetaldehyde + NAD+ + H2O <=> 3,4-Dihydroxyphenylacetate + NADH + H+ (R03300, EC 1.2.1.39). Catalysed by phenylacetaldehyde dehydrogenase: FPL18_01465.
* L-Formylkynurenine <=> Formylanthranilate. L-Formylkynurenine + H2O <=> Formylanthranilate + L-Alanine (R03936, EC 3.7.1.3). Catalysed by kynureninase: kynU.
* Anthranilate <=> L-Kynurenine. L-Kynurenine + H2O <=> Anthranilate + L-Alanine (R00987, EC 3.7.1.3). Catalysed by kynureninase: kynU.
* 3-Hydroxyanthranilate <=> Cinnavalininate. 2 3-Hydroxyanthranilate + 4 Oxygen <=> Cinnavalininate + 2 Superoxide + 2 Hydrogen peroxide + 2 H+ (R02670, EC 1.11.1.6). Catalysed by catalase: FPL18_04695, FPL18_07445, katE (FPL18_15460).
* Nicotinate D-ribonucleotide <=> Nicotinate. Nicotinate D-ribonucleotide + Diphosphate + ADP + Orthophosphate <=> Nicotinate + 5-Phospho-alpha-D-ribose 1-diphosphate + ATP + H2O + H+ (R01724, EC 6.3.4.21). Catalysed by nicotinate phosphoribosyltransferase: pncB (FPL18_07455).
* Nicotinate <=> Nicotinamide. Nicotinamide + H2O <=> Nicotinate + Ammonia (R01268, EC 3.5.1.19). Catalysed by nicotinamidase/pyrazinamidase: pncA (FPL18_07340).
* Nicotinate D-ribonucleotide <=> Deamino-NAD+. Deamino-NAD+ + H2O <=> AMP + Nicotinate D-ribonucleotide (R03004, EC 3.6.1.22, 3.6.1.9). Catalysed by NAD+ diphosphatase: nudC (FPL18_12530); nucleoside triphosphate diphosphatase: mazG.
* Nicotinate D-ribonucleotide <=> Nicotinate D-ribonucleoside. Nicotinate D-ribonucleotide + H2O <=> Nicotinate D-ribonucleoside + Orthophosphate (R03346, EC 3.1.3.5). Catalysed by 5'-nucleotidase: FPL18_10355; 5'/3'-nucleotidase: surE.
* NAD+ <=> NADP+. ATP + NAD+ <=> ADP + NADP+ (R00104, EC 2.7.1.23). Catalysed by NAD+ kinase: FPL18_18055.
* NAD+ <=> NADP+. NADPH + NAD+ <=> NADP+ + NADH (R00112, EC 1.6.1.1). Catalysed by NAD(P) transhydrogenase: FPL18_18490.
* NAD+ <=> NADP+. NADPH + NAD+ + H+ <=> NADP+ + NADH + H+ (R13176, EC 7.1.1.1). Catalysed by proton-translocating NAD(P)+ transhydrogenase subunit alpha: FPL18_03845, FPL18_03850; proton-translocating NAD(P)+ transhydrogenase subunit beta: FPL18_03840.
* dGDP <=> dGMP. ATP + dGMP <=> ADP + dGDP (R02090, EC 2.7.4.8). Catalysed by guanylate kinase: FPL18_08595.
* dCDP <=> dCMP. ATP + dCMP <=> ADP + dCDP (R01665, EC 2.7.4.25). Catalysed by CMP/dCMP kinase: FPL18_17750.
* L-Alanine <=> L-Aspartate. L-Aspartate <=> L-Alanine + CO2 (R00397, EC 4.1.1.12). Catalysed by aspartate 4-decarboxylase: FPL18_19165.
* L-Alanine <=> D-Alanine (R00401, EC 5.1.1.1). Catalysed by alanine racemase: alr (FPL18_00270), alr (FPL18_06335).
* (1R,6S)-1,6-Dihydroxycyclohexa-2,4-diene-1-carboxylate <=> Benzoate. Benzoate + NADPH + H+ + Oxygen <=> (1R,6S)-1,6-Dihydroxycyclohexa-2,4-diene-1-carboxylate + NADP+ (R05622, EC 1.14.12.10). Catalysed by benzoate/toluate 1,2-dioxygenase subunit alpha: benA; benzoate/toluate 1,2-dioxygenase subunit beta: benB; benzoate/toluate 1,2-dioxygenase reductase component: FPL18_02700.
* 4-Guanidinobutanamide <=> 4-Guanidinobutanoate. 4-Guanidinobutanamide + H2O <=> 4-Guanidinobutanoate + Ammonia (R03180, EC 3.5.1.4). Catalysed by amidase: FPL18_01525, FPL18_15265.
* 4-Guanidinobutanoate <=> 4-Aminobutanoate. 4-Guanidinobutanoate + H2O <=> 4-Aminobutanoate + Urea (R01990, EC 3.5.3.7). Catalysed by guanidinobutyrase: speB (FPL18_16015).
* Indole <=> L-Tryptophan. L-Serine + Indole <=> L-Tryptophan + H2O (R00674, EC 4.2.1.20). Catalysed by tryptophan synthase alpha chain: FPL18_10385; tryptophan synthase beta chain: trpB.
* 3-Dehydroshikimate <=> Shikimate. Shikimate + PQQ <=> 3-Dehydroshikimate + PQQH2 (R02415, EC 1.1.5.8). Catalysed by quinate dehydrogenase (quinone): FPL18_19090.
* Pyridoxal phosphate <=> Pyridoxamine phosphate. Pyridoxamine phosphate + H2O + Oxygen <=> Pyridoxal phosphate + Ammonia + Hydrogen peroxide (R00277, EC 1.4.3.5). Catalysed by pyridoxamine 5'-phosphate oxidase: pdxH.
* D-Glucono-1,5-lactone <=> D-Glucose. D-Glucose + Ubiquinone <=> D-Glucono-1,5-lactone + Ubiquinol (R06620, EC 1.1.5.2). Catalysed by quinoprotein glucose dehydrogenase: FPL18_10510.
* O-Phospho-L-serine <=> L-Cysteine. O-Phospho-L-serine + Hydrogen sulfide <=> L-Cysteine + Orthophosphate (R07274, EC 2.5.1.47). Catalysed by cysteine synthase: cysK.
* Thiamine <=> 5-(2-Hydroxyethyl)-4-methylthiazole + 4-Amino-5-hydroxymethyl-2-methylpyrimidine. Thiamine + H2O <=> 4-Amino-5-hydroxymethyl-2-methylpyrimidine + 5-(2-Hydroxyethyl)-4-methylthiazole + H+ (R02133, EC 3.5.99.2). Catalysed by thiaminase (transcriptional activator TenA): tenA (FPL18_08010).
* 4-Amino-5-aminomethyl-2-methylpyrimidine <=> 4-Amino-5-hydroxymethyl-2-methylpyrimidine. 4-Amino-5-aminomethyl-2-methylpyrimidine + H2O <=> 4-Amino-5-hydroxymethyl-2-methylpyrimidine + Ammonia (R09993, EC 3.5.99.2). Catalysed by thiaminase (transcriptional activator TenA): tenA.
* Thymine <=> Thymidine. Thymidine + Orthophosphate <=> Thymine + 2-Deoxy-D-ribose 1-phosphate (R01570, EC 2.4.2.2). Catalysed by purine/pyrimidine-nucleoside phosphorylase: FPL18_05160.
* dTTP <=> dTMP. dTTP + H2O <=> dTMP + Diphosphate (R11323, EC 3.6.1.9, 3.6.1.-). Catalysed by nucleoside triphosphate diphosphatase: mazG; nucleoside triphosphate pyrophosphatase: FPL18_10925.
* Thymidine <=> dTMP. dTMP + H2O <=> Thymidine + Orthophosphate (R01569, EC 3.1.3.5). Catalysed by 5'-nucleotidase: FPL18_10355; 5'/3'-nucleotidase: surE.
* 7,8-Diaminononanoate <=> 8-Amino-7-(carboxyamino)nonanoate. 7,8-Diaminononanoate + CO2 <=> 8-Amino-7-(carboxyamino)nonanoate (R12933, EC 6.3.3.3). Catalysed by dethiobiotin synthetase: bioD.
* 3-Hydroxypimeloyl-CoA <=> 3-Oxopimeloyl-CoA. 3-Hydroxypimeloyl-CoA + NAD+ <=> 3-Oxopimeloyl-CoA + NADH + H+ (R05305, EC 1.1.1.35). Catalysed by 3-hydroxyacyl-CoA dehydrogenase / enoyl-CoA hydratase / 3-hydroxybutyryl-CoA epimerase: FPL18_10470; 3-hydroxyacyl-CoA dehydrogenase / enoyl-CoA hydratase / 3-hydroxybutyryl-CoA epimerase / enoyl-CoA isomerase: fadB.
* 3-Oxopimeloyl-CoA <=> Glutaryl-CoA. 3-Oxopimeloyl-CoA + CoA <=> Glutaryl-CoA + Acetyl-CoA (R05586, EC 2.3.1.16). Catalysed by acetyl-CoA acyltransferase: fadA.
* Biotin <=> Biotinyl-5'-AMP. ATP + Biotin <=> Diphosphate + Biotinyl-5'-AMP (R01074, EC 6.3.4.15). Catalysed by BirA family transcriptional regulator, biotin operon repressor / biotin---[acetyl-CoA-carboxylase] ligase: FPL18_02770.
* Biotinyl-5'-AMP <=> Holo-[carboxylase]. Biotinyl-5'-AMP + Apo-[carboxylase] <=> AMP + Holo-[carboxylase] (R05145, EC 6.3.4.15). Catalysed by BirA family transcriptional regulator, biotin operon repressor / biotin---[acetyl-CoA-carboxylase] ligase: FPL18_02770.
* (S)-Allantoin <=> (R)(-)-Allantoin (R03925, EC 5.1.99.3). Catalysed by allantoin racemase: FPL18_10065.
* (S)-Ureidoglycolate <=> Urea. (S)-Ureidoglycolate <=> Glyoxylate + Urea (R00776, EC 4.3.2.3). Catalysed by ureidoglycolate lyase: FPL18_19045.
* Urea <=> Urea-1-carboxylate. ATP + Urea + HCO3- <=> ADP + Orthophosphate + Urea-1-carboxylate (R00774, EC 6.3.4.6). Catalysed by urea/guanidine carboxylase: uca (FPL18_16870), uca (FPL18_18395).
* HCO3- <=> CO2. HCO3- + H+ <=> CO2 + H2O (R10092, EC 4.2.1.1). Catalysed by carbonic anhydrase: FPL18_11910.
* Tetrahydrobiopterin <=> 7,8-Dihydrobiopterin. Tetrahydrobiopterin + NADP+ <=> 7,8-Dihydrobiopterin + NADPH + H+ (R11765, EC 1.5.1.3). Catalysed by dihydrofolate reductase: FPL18_04415.
* O-Acetyl-L-serine <=> S-Sulfo-L-cysteine. O-Acetyl-L-serine + Thiosulfate <=> S-Sulfo-L-cysteine + Acetate (R03132, EC 2.5.1.144). Catalysed by S-sulfo-L-cysteine synthase (O-acetyl-L-serine-dependent): cysM (FPL18_03795).
* Tyramine <=> 4-Hydroxyphenylacetaldehyde. Tyramine + H2O + Oxygen <=> 4-Hydroxyphenylacetaldehyde + Ammonia + Hydrogen peroxide (R02382, EC 1.4.3.21). Catalysed by primary-amine oxidase: tynA.
* L-2,4-Diaminobutanoate <=> 1,3-Diaminopropane. L-2,4-Diaminobutanoate <=> 1,3-Diaminopropane + CO2 (R07650, EC 4.1.1.86). Catalysed by L-2,4-diaminobutyrate decarboxylase: FPL18_12190.
* 1,3-Diaminopropane <=> 3-Aminopropanal. 1,3-Diaminopropane + Oxygen + H2O <=> 3-Aminopropanal + Ammonia + Hydrogen peroxide (R03139, EC 1.4.3.21). Catalysed by primary-amine oxidase: tynA.
* Sphinganine <=> Dihydroceramide. Dihydroceramide + H2O <=> Fatty acid + Sphinganine (R06518, EC 3.5.1.23). Catalysed by neutral ceramidase: FPL18_01085.
* Phytosphingosine <=> Phytoceramide. Phytoceramide + H2O <=> Fatty acid + Phytosphingosine (R06528, EC 3.5.1.23). Catalysed by neutral ceramidase: FPL18_01085.
* Galactosylceramide <=> Sulfatide. Sulfatide + H2O <=> Galactosylceramide + Sulfate (R04856, EC 3.1.6.1). Catalysed by arylsulfatase: FPL18_11880.
* Reduced FMN <=> FMN. Reduced FMN + NADP+ <=> FMN + NADPH + H+ (R05706, EC 1.5.1.38). Catalysed by FMN reductase: msuE.
* S-(Hydroxymethyl)glutathione <=> S-Formylglutathione. S-(Hydroxymethyl)glutathione + NAD+ <=> S-Formylglutathione + NADH + H+ (R06983, EC 1.1.1.284). Catalysed by S-(hydroxymethyl)glutathione dehydrogenase / alcohol dehydrogenase: FPL18_16885.
* S-Formylglutathione <=> Formate. S-Formylglutathione + H2O <=> Formate + Glutathione (R00527, EC 3.1.2.12). Catalysed by S-formylglutathione hydrolase: fghA (FPL18_03385).
* Molybdoenzyme molybdenum cofactor <=> Guanylyl molybdenum cofactor. Molybdoenzyme molybdenum cofactor + GTP <=> Guanylyl molybdenum cofactor + Diphosphate (R11581, EC 2.7.7.77). Catalysed by molybdenum cofactor guanylyltransferase: FPL18_15320.
* Dopamine <=> 3,4-Dihydroxyphenylacetaldehyde. Dopamine + H2O + Oxygen <=> 3,4-Dihydroxyphenylacetaldehyde + Ammonia + Hydrogen peroxide (R04300, EC 1.4.3.21). Catalysed by primary-amine oxidase: tynA.
* 5-Oxoproline <=> L-Glutamate. ATP + 5-Oxoproline + 2 H2O <=> ADP + Orthophosphate + L-Glutamate (R00251, EC 3.5.2.9). Catalysed by 5-oxoprolinase (ATP-hydrolysing) subunit A: FPL18_13095.
* Propanoate <=> Propanoyl-CoA. ATP + Propanoate + CoA <=> AMP + Diphosphate + Propanoyl-CoA (R00925, EC 6.2.1.1). Catalysed by acetyl-CoA synthetase: FPL18_06305, acs.
* Propanoate <=> Propanoyl phosphate. ATP + Propanoate <=> ADP + Propanoyl phosphate (R01353, EC 2.7.2.1). Catalysed by acetate kinase: FPL18_09620.
* myo-Inositol 4-phosphate <=> myo-Inositol. myo-Inositol 4-phosphate + H2O <=> myo-Inositol + Orthophosphate (R01186, EC 3.1.3.25). Catalysed by myo-inositol-1(or 4)-monophosphatase: FPL18_08990.
* Agmatine <=> N-Carbamoylputrescine. Agmatine + H2O <=> N-Carbamoylputrescine + Ammonia (R01416, EC 3.5.3.12). Catalysed by agmatine deiminase: aguA (FPL18_13865), aguA (FPL18_13880).
* 4-Aminobutyraldehyde <=> 4-Aminobutanoate. 4-Aminobutyraldehyde + NADP+ + H2O <=> 4-Aminobutanoate + NADPH + H+ (R01986, EC 1.2.1.3). Catalysed by aldehyde dehydrogenase (NAD+): FPL18_15230.
* 4-Aminobutyraldehyde <=> 4-Aminobutanoate. 4-Aminobutyraldehyde + NAD+ + H2O <=> 4-Aminobutanoate + NADH + H+ (R02549, EC 1.2.1.3). Catalysed by aldehyde dehydrogenase (NAD+): FPL18_15230.
* N-Methylputrescine <=> 1-Methylpyrrolinium. N-Methylputrescine + Oxygen + H+ <=> 1-Methylpyrrolinium + Hydrogen peroxide + Ammonia (R04027, EC 1.4.3.21). Catalysed by primary-amine oxidase: tynA.
* 3,4-Dihydroxymandelaldehyde <=> 3,4-Dihydroxyphenylethyleneglycol. 3,4-Dihydroxyphenylethyleneglycol + NAD+ <=> 3,4-Dihydroxymandelaldehyde + NADH + H+ (R04880, EC 1.1.1.1). Catalysed by S-(hydroxymethyl)glutathione dehydrogenase / alcohol dehydrogenase: FPL18_16885.
* L-Glutamate 5-semialdehyde <=> L-Glutamate. L-Glutamate 5-semialdehyde + NAD+ + H2O <=> L-Glutamate + NADH + H+ (R00245, EC 1.2.1.88). Catalysed by RHH-type transcriptional regulator, proline utilization regulon repressor / proline dehydrogenase / delta 1-pyrroline-5-carboxylate dehydrogenase: putA.
* 3'-Phosphoadenylyl sulfate <=> Adenylyl sulfate. 3'-Phosphoadenylyl sulfate + H2O <=> Adenylyl sulfate + Orthophosphate (R00508, EC 3.1.3.7). Catalysed by 3'(2'), 5'-bisphosphate nucleotidase: FPL18_14225.
* sn-Glycerol 3-phosphate <=> Glycerone phosphate. sn-Glycerol 3-phosphate + NAD+ <=> Glycerone phosphate + NADH + H+ (R00842, EC 1.1.1.94). Catalysed by glycerol-3-phosphate dehydrogenase (NAD(P)+): FPL18_14345.
* sn-Glycerol 3-phosphate <=> Glycerone phosphate. sn-Glycerol 3-phosphate + NADP+ <=> Glycerone phosphate + NADPH + H+ (R00844, EC 1.1.1.94). Catalysed by glycerol-3-phosphate dehydrogenase (NAD(P)+): FPL18_14345.
* sn-Glycerol 3-phosphate <=> Glycerol. ATP + Glycerol <=> ADP + sn-Glycerol 3-phosphate (R00847, EC 2.7.1.30). Catalysed by glycerol kinase: glpK (FPL18_11800).
* sn-Glycerol 3-phosphate <=> Glycerone phosphate. sn-Glycerol 3-phosphate + FAD <=> Glycerone phosphate + FADH2 (R00848, EC 1.1.5.3). Catalysed by glycerol-3-phosphate dehydrogenase: FPL18_11810.
* 1-Organyl-2-lyso-sn-glycero-3-phosphocholine <=> 1-Radyl-2-acyl-sn-glycero-3-phosphocholine. 1-Radyl-2-acyl-sn-glycero-3-phosphocholine + H2O <=> 1-Organyl-2-lyso-sn-glycero-3-phosphocholine + Carboxylate (R07387, EC 3.1.1.4). Catalysed by phospholipase A1/A2: FPL18_17485.
* 1,2-Diacyl-sn-glycerol <=> Phosphatidate. ATP + 1,2-Diacyl-sn-glycerol <=> ADP + Phosphatidate (R02240, EC 2.7.1.107). Catalysed by diacylglycerol kinase (ATP): FPL18_11855.
* Ethanolamine <=> Acetaldehyde. Ethanolamine <=> Acetaldehyde + Ammonia (R00749, EC 4.3.1.7). Catalysed by ethanolamine ammonia-lyase large subunit: FPL18_00055; ethanolamine ammonia-lyase small subunit: FPL18_00060.
* CDP-diacylglycerol <=> Phosphatidylglycerophosphate. CDP-diacylglycerol + sn-Glycerol 3-phosphate <=> CMP + Phosphatidylglycerophosphate (R01801, EC 2.7.8.5). Catalysed by CDP-diacylglycerol---glycerol-3-phosphate 3-phosphatidyltransferase: pgsA (FPL18_05205).
* Phosphatidylglycerophosphate <=> Phosphatidylglycerol. Phosphatidylglycerophosphate + H2O <=> Phosphatidylglycerol + Orthophosphate (R02029, EC 3.1.3.27). Catalysed by phosphatidylglycerophosphatase A: FPL18_07395.
* Cardiolipin <=> Phosphatidylglycerol. Phosphatidylglycerol + Phosphatidylethanolamine <=> Cardiolipin + Ethanolamine (R11062, EC 2.7.8.-). Catalysed by cardiolipin synthase C: FPL18_09695, FPL18_16895.
* D-Glucose 6-phosphate <=> D-Fructose 6-phosphate (R00771, EC 5.3.1.9). Catalysed by glucose-6-phosphate isomerase: FPL18_06560.
